Gut microbiome atlas model msp_1264c: Exchange and demand reactions
Organism: Dielma fastidiosa (metagenomic species pangenome msp_1264c)
118 reactions.

Boundary reactions, boundary, both ways: Cl-; Na+; Cu2+; Mg; Ca2+; H2O; Fe2+; fe3; L-Alanine; L-Arginine; L-Asparagine; L-Aspartate; L-Cysteine; L-Glutamate; L-Glutamine; L-Histidine; L-Isoleucine; L-Leucine; L-Lysine; L-Methionine; L-Phenylalanine; L-Threonine; L-Tryptophan; L-Tyrosine; L-Valine; Glycine; L-Proline; Mn2+; Co2+; Folate; H+; Zn2+; L-Serine.

Boundary reactions, boundary, closed by default: Sulfate; O2; D-Glucose; H2S; Cytidine; Cytosine; D-Alanine; Deoxyguanosine; Deoxyinosine; Deoxyuridine; GLUM; Glycerol; GSH; Guanine; Homocysteine; L-Inositol; Maltose; Ornithine; PPi; XAN; 5'-Deoxyadenosine; Citrate; Cys-Gly; Dulcose; Methanol; N-Acetyl-D-glucosamine; Putrescine; Salicin; Spermidine; Sucrose; Taurine; Thiamin; TRHL; Ursin; Oxidized glutathione; Adenine; Nicotinamide; 4-Hydroxybenzoate; D-Glutamate; Siroheme; Menaquinone 7; 2-Demethylmenaquinone 8; Menaquinone 8; Ubiquinone-8; Neu5Ac; D-Fructose; D-Mannose; D-Mannitol; L-Fucose; Amylose; H2O2; NO; Sulfite.

Boundary reactions, boundary, leaves the system: NH3; Biomass; Butyrate; D-Lactate; Ethanol; Formate; CO2; Acetate; Succinate; Acetaldehyde; Choline; Acetoacetate; Fumarate; indol; Isovaleric acid; Nitrous oxide.

Boundary reactions, boundary, enters the system: Nitrite; Phosphate; Adenosine; AMP; Deoxyadenosine; D-Ribose; Heme; HYXN; Inosine; Niacin; Riboflavin; Thyminose; Uracil; Uridine; PAN; Starch.